# Metabolic pathways - Rhodococcus sp. W8901 (part 3 of 3)
KEGG pathway rhwq01100
Organism: Rhodococcus sp. W8901 (Prokaryotes > Bacteria > Actinomycetota > Rhodococcus)
The steps and any description are KEGG's general ones. This genome's genes are matched to them by orthology.
Only part of this genome's gene assignments is listed here.

[Further reactions]
  Chorismate <=> Anthranilate. Chorismate + Ammonia <=> Anthranilate + Pyruvate + H2O (R00985, EC 4.1.3.27). Catalysed by anthranilate synthase component I: HUN07_14990.
  Chorismate <=> Anthranilate. Chorismate + L-Glutamine <=> Anthranilate + Pyruvate + L-Glutamate (R00986, EC 4.1.3.27). Catalysed by anthranilate synthase component I: HUN07_14990.
  Sedoheptulose 7-phosphate <=> D-glycero-beta-D-manno-Heptose 7-phosphate (R05645, EC 5.3.1.28). Catalysed by D-sedoheptulose 7-phosphate isomerase: HUN07_23800.
  Iminoaspartate <=> Quinolinate. Quinolinate + 2 H2O + Orthophosphate <=> Iminoaspartate + Glycerone phosphate (R04292, EC 2.5.1.72). Catalysed by quinolinate synthase: nadA (HUN07_15270).
  3-Oxopropanoate <=> Acetyl-CoA. 3-Oxopropanoate + CoA + NAD+ <=> Acetyl-CoA + CO2 + NADH + H+ (R00705, EC 1.2.1.18, 1.2.1.27). Catalysed by malonate-semialdehyde dehydrogenase (acetylating) / methylmalonate-semialdehyde dehydrogenase: HUN07_03795.
  3-Oxopropanoate <=> Acetyl-CoA. 3-Oxopropanoate + CoA + NADP+ <=> Acetyl-CoA + CO2 + NADPH + H+ (R00706, EC 1.2.1.18). Catalysed by malonate-semialdehyde dehydrogenase (acetylating) / methylmalonate-semialdehyde dehydrogenase: HUN07_03795.
  N-Acylsphingosine <=> Sphingosine. N-Acylsphingosine + H2O <=> Fatty acid + Sphingosine (R01494, EC 3.5.1.23). Catalysed by neutral ceramidase: HUN07_04090.
  Nitrate <=> Nitrite. Nitrite + Acceptor + H2O <=> Nitrate + Reduced acceptor (R00798, EC 1.7.99.-). Catalysed by assimilatory nitrate reductase electron transfer subunit: HUN07_18965.
  UDP-glucose <=> Amylose. UDP-glucose + Amylose <=> UDP + Amylose (R00292, EC 2.4.1.11). Catalysed by glycogen synthase: HUN07_18370.
  GTP <=> (8S)-3',8-Cyclo-7,8-dihydroguanosine 5'-triphosphate. GTP + S-Adenosyl-L-methionine + Reduced acceptor <=> (8S)-3',8-Cyclo-7,8-dihydroguanosine 5'-triphosphate + 5'-Deoxyadenosine + L-Methionine + Acceptor (R09394, EC 4.1.99.22). Catalysed by GTP 3',8-cyclase: moaA (HUN07_18520).
  Precursor Z <=> Molybdopterin. Precursor Z + 2 Thiocarboxy-[sulfur-carrier protein] <=> Molybdopterin + 2 Sulfur-carrier protein (R09395, EC 2.8.1.12). Catalysed by molybdopterin synthase catalytic subunit: HUN07_18535.
  L-Serine <=> Pyruvate. L-Serine <=> Pyruvate + Ammonia (R00220, EC 4.3.1.19). Catalysed by threonine dehydratase: ilvA.
  8-Amino-7-(carboxyamino)nonanoate <=> Dethiobiotin. 8-Amino-7-(carboxyamino)nonanoate + ATP <=> Dethiobiotin + ADP + Orthophosphate (R12934, EC 6.3.3.3). Catalysed by dethiobiotin synthetase: bioD.
  S-Adenosyl-L-methionine <=> S-Adenosyl-L-homocysteine. S-Adenosyl-L-methionine + DNA cytosine <=> S-Adenosyl-L-homocysteine + 5-Methylcytosine in DNA (R04858, EC 2.1.1.37). Catalysed by DNA (cytosine-5)-methyltransferase 1: HUN07_09600.
  ADP <=> ATP. ATP + NDP <=> ADP + Nucleoside triphosphate (R00331, EC 2.7.4.6). Catalysed by nucleoside-diphosphate kinase: ndk.
  (R)-2-Methylmalate <=> 2-Methylmaleate. (R)-2-Methylmalate <=> 2-Methylmaleate + H2O (R03896, EC 4.2.1.35). Catalysed by 3-isopropylmalate/(R)-2-methylmalate dehydratase large subunit: leuC; 3-isopropylmalate/(R)-2-methylmalate dehydratase small subunit: leuD.
  2-Methylmaleate <=> D-erythro-3-Methylmalate. 2-Methylmaleate + H2O <=> D-erythro-3-Methylmalate (R03898, EC 4.2.1.35). Catalysed by 3-isopropylmalate/(R)-2-methylmalate dehydratase large subunit: leuC; 3-isopropylmalate/(R)-2-methylmalate dehydratase small subunit: leuD.
  Sedoheptulose 7-phosphate <=> D-glycero-alpha-D-manno-Heptose 7-phosphate (R09769, EC 5.3.1.28). Catalysed by D-sedoheptulose 7-phosphate isomerase: HUN07_23800.
  3-(Methylthio)acryloyl-CoA <=> Methanethiol + Acetaldehyde. 3-(Methylthio)acryloyl-CoA + 2 H2O <=> Acetaldehyde + Methanethiol + CoA + CO2 (R10936, EC 4.2.1.155). Catalysed by (methylthio)acryloyl-CoA hydratase: HUN07_05770.
  O-Phospho-L-serine <=> L-Serine. O-Phospho-L-serine + H2O <=> L-Serine + Orthophosphate (R00582, EC 3.1.3.3). Catalysed by phosphoserine phosphatase: serB (HUN07_18425).
  Prephenate <=> Phenylpyruvate. Prephenate <=> Phenylpyruvate + H2O + CO2 (R01373, EC 4.2.1.51). Catalysed by prephenate dehydratase: pheA (HUN07_01160).
  4-Aminobutanoate <=> Succinate semialdehyde. 4-Aminobutanoate + 2-Oxoglutarate <=> Succinate semialdehyde + L-Glutamate (R01648, EC 2.6.1.19). Catalysed by 4-aminobutyrate aminotransferase / (S)-3-amino-2-methylpropionate transaminase / 5-aminovalerate transaminase: HUN07_02135.
  alpha-D-Glucose 6-phosphate <=> D-Glucose 1-phosphate. D-Glucose 1-phosphate <=> alpha-D-Glucose 6-phosphate (R00959, EC 5.4.2.2). Catalysed by phosphoglucomutase: HUN07_18595.
  L-Arogenate <=> L-Phenylalanine. L-Arogenate <=> L-Phenylalanine + H2O + CO2 (R00691, EC 4.2.1.51). Catalysed by prephenate dehydratase: pheA.
  UDP-N-acetyl-alpha-D-glucosamine <=> UDP-N-acetyl-D-mannosamine (R00420, EC 5.1.3.14). Catalysed by UDP-N-acetylglucosamine 2-epimerase (non-hydrolysing): wecB (HUN07_02455).
  Hexadecanoic acid <=> Palmitoyl-CoA. ATP + Hexadecanoic acid + CoA <=> AMP + Palmitoyl-CoA + Diphosphate (R01280, EC 6.2.1.3). Catalysed by long-chain-fatty-acid---CoA ligase: HUN07_00445.
  Ubiquinone + NADH + H+ => Ubiquinol + NAD+. Ubiquinone + NADH + H+ + 4 H+ <=> Ubiquinol + NAD+ + 4 H+ (R11945, EC 7.1.1.2). Catalysed by NADH-quinone oxidoreductase subunit A: HUN07_10915; NADH-quinone oxidoreductase subunit B: HUN07_10920; NADH-quinone oxidoreductase subunit F: nuoF (HUN07_10935); NADH-quinone oxidoreductase subunit H: nuoH (HUN07_10945); NADH-quinone oxidoreductase subunit I: nuoI (HUN07_10950); NADH-quinone oxidoreductase subunit K: nuoK (HUN07_10960); NADH-quinone oxidoreductase subunit L: nuoL (HUN07_10965); NADH-quinone oxidoreductase subunit N: nuoN (HUN07_10975).
  D-Ribose 5-phosphate + D-Glyceraldehyde 3-phosphate + L-Glutamine <=> Pyridoxal phosphate. D-Ribose 5-phosphate + D-Glyceraldehyde 3-phosphate + L-Glutamine <=> Pyridoxal phosphate + L-Glutamate + 3 H2O + Orthophosphate (R10089, EC 4.3.3.6). Catalysed by pyridoxal 5'-phosphate synthase pdxS subunit: pdxS (HUN07_11955); pyridoxal 5'-phosphate synthase pdxT subunit: pdxT (HUN07_11965).
  2-Oxoadipate <=> Glutaryl-CoA. 2-Oxoadipate + CoA + NAD+ <=> Glutaryl-CoA + CO2 + NADH + H+ (R01933, EC 1.2.1.-). Catalysed by dihydrolipoyl dehydrogenase: lpdA.
  Retinol <=> Retinal. Retinol + NAD+ <=> Retinal + NADH + H+ (R02124, EC 1.1.1.1). Catalysed by alcohol dehydrogenase: HUN07_23410.
  Acetoacetyl-CoA <=> Acetoacetate. ATP + Acetoacetate + CoA <=> AMP + Diphosphate + Acetoacetyl-CoA (R01357, EC 6.2.1.16). Catalysed by acetoacetyl-CoA synthetase: HUN07_05775.
  (S)-3-Hydroxybutanoyl-CoA <=> (R)-3-Hydroxybutanoyl-CoA (R03276, EC 5.1.2.3). Catalysed by 3-hydroxyacyl-CoA dehydrogenase / enoyl-CoA hydratase / 3-hydroxybutyryl-CoA epimerase: HUN07_02520.
  3-Oxopropanoate <=> beta-Alanine. beta-Alanine + 2-Oxoglutarate <=> 3-Oxopropanoate + L-Glutamate (R00908, EC 2.6.1.19). Catalysed by 4-aminobutyrate aminotransferase / (S)-3-amino-2-methylpropionate transaminase / 5-aminovalerate transaminase: HUN07_02135.
  Propanoyl-CoA <=> Propanoyl phosphate. Propanoyl-CoA + Orthophosphate <=> Propanoyl phosphate + CoA (R00921, EC 2.3.1.8). Catalysed by phosphate acetyltransferase: pta.
  Propanoyl-CoA <=> 2-Methylacetoacetyl-CoA. Propanoyl-CoA + Acetyl-CoA <=> CoA + 2-Methylacetoacetyl-CoA (R00927, EC 2.3.1.16). Catalysed by acetyl-CoA acyltransferase: HUN07_00545, HUN07_11765, HUN07_12140, HUN07_23975.
  2,5-Dichloro-4-oxohex-2-enedioate <=> 2,5-Dichloro-carboxymethylenebut-2-en-4-olide. 2,5-Dichloro-carboxymethylenebut-2-en-4-olide + H2O <=> 2,5-Dichloro-4-oxohex-2-enedioate (R06835, EC 3.1.1.45). Catalysed by carboxymethylenebutenolidase: HUN07_04745.
  L-Glutamate <=> L-Glutamine. L-Glutamine + H2O <=> L-Glutamate + Ammonia (R00256, EC 3.5.1.2, 6.3.5.5). Catalysed by glutaminase: glsA (HUN07_11685); carbamoyl-phosphate synthase large subunit: carB; carbamoyl-phosphate synthase small subunit: carA; phosphoribosylformylglycinamidine synthase subunit PurQ / glutaminase: purQ.
  2-Oxoglutarate <=> L-Glutamate. 2 L-Glutamate + NADP+ <=> L-Glutamine + 2-Oxoglutarate + NADPH + H+ (R00114, EC 1.4.1.13). Catalysed by glutamate synthase (NADPH) large chain: gltB; glutamate synthase (NADPH) small chain: HUN07_00265.
  Acetaldehyde <=> Acetate. Acetaldehyde + NADP+ + H2O <=> Acetate + NADPH + H+ (R00711, EC 1.2.1.-). Catalysed by aldehyde dehydrogenase: HUN07_20715.
  Pyruvate <=> Acetyl-CoA. Pyruvate + CoA + NAD+ <=> Acetyl-CoA + CO2 + NADH + H+ (R00209, EC 1.2.1.104). Catalysed by pyruvate dehydrogenase E1 component: aceE (HUN07_16755); dihydrolipoyl dehydrogenase: lpdA; pyruvate dehydrogenase E2 component (dihydrolipoyllysine-residue acetyltransferase): sucB (HUN07_16465).
  Phosphoenolpyruvate <=> Pyruvate. Nucleoside triphosphate + Pyruvate <=> NDP + Phosphoenolpyruvate (R02320, EC 2.7.1.40). Catalysed by pyruvate kinase: pyk.
  Enolpyruvoyl-2-diphospho-5'-guanosine <=> Dehydro coenzyme F420-0. Enolpyruvoyl-2-diphospho-5'-guanosine + 7,8-Didemethyl-8-hydroxy-5-deazariboflavin <=> GMP + Dehydro coenzyme F420-0 (R12648, EC 2.7.8.28). Catalysed by LPPG:FO 2-phospho-L-lactate transferase: HUN07_19260.
  2-Oxoglutarate <=> Succinyl-CoA. 2-Oxoglutarate + CoA + NAD+ <=> Succinyl-CoA + CO2 + NADH + H+ (R08549, EC 1.2.1.105). Catalysed by dihydrolipoyl dehydrogenase: lpdA.
  D-Glutamate <=> D-Glutamine. D-Glutamine + H2O <=> D-Glutamate + Ammonia (R01579, EC 3.5.1.2). Catalysed by glutaminase: glsA; phosphoribosylformylglycinamidine synthase subunit PurQ / glutaminase: purQ.
  2-Methylprop-2-enoyl-CoA <=> (S)-3-Hydroxyisobutyryl-CoA. 2-Methylprop-2-enoyl-CoA + H2O <=> (S)-3-Hydroxyisobutyryl-CoA (R04224, EC 4.2.1.17). Catalysed by enoyl-CoA hydratase: HUN07_18405; 3-hydroxyacyl-CoA dehydrogenase / enoyl-CoA hydratase / 3-hydroxybutyryl-CoA epimerase: HUN07_02520.
  (S)-3-Hydroxyisobutyrate <=> (S)-Methylmalonate semialdehyde. (S)-3-Hydroxyisobutyrate + NAD+ <=> (S)-Methylmalonate semialdehyde + NADH + H+ (R05066, EC 1.1.1.31). Catalysed by 3-hydroxyisobutyrate dehydrogenase: mmsB (HUN07_09935).
  (S)-Methylmalonate semialdehyde <=> Propanoyl-CoA. (S)-Methylmalonate semialdehyde + CoA + NAD+ <=> Propanoyl-CoA + CO2 + NADH + H+ (R00935, EC 1.2.1.27). Catalysed by malonate-semialdehyde dehydrogenase (acetylating) / methylmalonate-semialdehyde dehydrogenase: HUN07_03795.
  (S)-Methylmalonate semialdehyde <=> L-3-Aminoisobutanoate. L-3-Aminoisobutanoate + 2-Oxoglutarate <=> (S)-Methylmalonate semialdehyde + L-Glutamate (R04188, EC 2.6.1.22). Catalysed by 4-aminobutyrate aminotransferase / (S)-3-amino-2-methylpropionate transaminase / 5-aminovalerate transaminase: HUN07_02135.
  2,5-Dihydroxybenzoate <=> Maleylpyruvate. 2,5-Dihydroxybenzoate + Oxygen <=> Maleylpyruvate (R02656, EC 1.13.11.4). Catalysed by gentisate 1,2-dioxygenase: HUN07_23895.
  Maleylpyruvate <=> 3-Fumarylpyruvate (R03868, EC 5.2.1.4). Catalysed by maleylpyruvate isomerase: HUN07_23885.
  Itaconate <=> Itaconyl-CoA. ATP + Itaconate + CoA <=> ADP + Orthophosphate + Itaconyl-CoA (R02404, EC 6.2.1.5). Catalysed by succinyl-CoA synthetase alpha subunit: sucD; succinyl-CoA synthetase beta subunit: sucC.
  GDP <=> GTP. GTP + Pyruvate <=> GDP + Phosphoenolpyruvate (R00430, EC 2.7.1.40). Catalysed by pyruvate kinase: pyk.
  GTP <=> 3',5'-Cyclic GMP. GTP <=> 3',5'-Cyclic GMP + Diphosphate (R00434, EC 4.6.1.1). Catalysed by adenylate cyclase: HUN07_22160.
  Guanine <=> GMP. GMP + Diphosphate <=> Guanine + 5-Phospho-alpha-D-ribose 1-diphosphate (R01229, EC 2.4.2.8). Catalysed by hypoxanthine phosphoribosyltransferase: hpt (HUN07_03475).
  Xanthine <=> Xanthosine 5'-phosphate. Xanthosine 5'-phosphate + Diphosphate <=> Xanthine + 5-Phospho-alpha-D-ribose 1-diphosphate (R02142, EC 2.4.2.8). Catalysed by hypoxanthine phosphoribosyltransferase: hpt.
  dGTP <=> Deoxyguanosine. dGTP + H2O <=> Deoxyguanosine + Triphosphate (R01856, EC 3.1.5.1). Catalysed by dGTPase: HUN07_16990.
  Tetrahydrofolate <=> 10-Formyltetrahydrofolate. 10-Formyltetrahydrofolate + H2O <=> Formate + Tetrahydrofolate (R00944, EC 3.5.1.10). Catalysed by formyltetrahydrofolate deformylase: purU (HUN07_21695).
  ATP <=> 3',5'-Cyclic AMP. ATP <=> 3',5'-Cyclic AMP + Diphosphate (R00089, EC 4.6.1.1). Catalysed by adenylate cyclase: HUN07_22160.
  dATP <=> dADP. dATP + Pyruvate <=> dADP + Phosphoenolpyruvate (R01138, EC 2.7.1.40). Catalysed by pyruvate kinase: pyk.
  Cob(I)yrinate a,c diamide <=> Adenosyl cobyrinate a,c diamide. Cob(I)yrinate a,c diamide + ATP <=> Adenosyl cobyrinate a,c diamide + Triphosphate (R05220, EC 2.5.1.17). Catalysed by cob(I)alamin adenosyltransferase: cobO.
  IMP <=> Hypoxanthine. IMP + Diphosphate <=> Hypoxanthine + 5-Phospho-alpha-D-ribose 1-diphosphate (R01132, EC 2.4.2.8). Catalysed by hypoxanthine phosphoribosyltransferase: hpt.
  Dimethylallyl diphosphate <=> tRNA containing 6-isopentenyladenosine. Dimethylallyl diphosphate + tRNA adenine <=> Diphosphate + tRNA containing 6-isopentenyladenosine (R01122, EC 2.5.1.75). Catalysed by tRNA dimethylallyltransferase: miaA (HUN07_11355).
  3-Methyl-2-oxobutanoic acid <=> L-Valine. L-Valine + Pyruvate <=> 3-Methyl-2-oxobutanoic acid + L-Alanine (R01215, EC 2.6.1.66). Catalysed by alanine-synthesizing transaminase: HUN07_02140.
  3-Methyl-2-oxobutanoic acid <=> [Dihydrolipoyllysine-residue (2-methylpropanoyl)transferase] S-(2-methylpropanoyl)dihydrolipoyllysine. 3-Methyl-2-oxobutanoic acid + Enzyme N6-(lipoyl)lysine <=> [Dihydrolipoyllysine-residue (2-methylpropanoyl)transferase] S-(2-methylpropanoyl)dihydrolipoyllysine + CO2 (R01701, EC 1.2.4.4). Catalysed by 2-oxoisovalerate dehydrogenase E1 component subunit alpha: pdhA.
  2-Oxobutanoate <=> 2-(alpha-Hydroxypropyl)thiamine diphosphate. 2-Oxobutanoate + Thiamin diphosphate <=> 2-(alpha-Hydroxypropyl)thiamine diphosphate + CO2 (R10996, EC 1.2.4.4). Catalysed by 2-oxoisovalerate dehydrogenase E1 component subunit alpha: pdhA.
  2-(alpha-Hydroxypropyl)thiamine diphosphate <=> Enzyme N6-(S-propyldihydrolipoyl)lysine. 2-(alpha-Hydroxypropyl)thiamine diphosphate + Enzyme N6-(lipoyl)lysine <=> Enzyme N6-(S-propyldihydrolipoyl)lysine + Thiamin diphosphate (R10997, EC 1.2.4.4). Catalysed by 2-oxoisovalerate dehydrogenase E1 component subunit alpha: pdhA.
  (S)-3-Methyl-2-oxopentanoic acid <=> [Dihydrolipoyllysine-residue (2-methylpropanoyl)transferase] S-(2-methylbutanoyl)dihydrolipoyllysine. (S)-3-Methyl-2-oxopentanoic acid + Enzyme N6-(lipoyl)lysine <=> [Dihydrolipoyllysine-residue (2-methylpropanoyl)transferase] S-(2-methylbutanoyl)dihydrolipoyllysine + CO2 (R04225, EC 1.2.4.4). Catalysed by 2-oxoisovalerate dehydrogenase E1 component subunit alpha: pdhA.
  D-Fructose 1-phosphate <=> Glycerone phosphate. D-Fructose 1-phosphate <=> Glycerone phosphate + D-Glyceraldehyde (R02568, EC 4.1.2.13). Catalysed by fructose-bisphosphate aldolase, class II: fbaA.
  beta-D-Glucose <=> beta-D-Glucose 6-phosphate. ATP + beta-D-Glucose <=> ADP + beta-D-Glucose 6-phosphate (R01600, EC 2.7.1.2). Catalysed by glucokinase: HUN07_23435.
  CTP <=> CMP. CTP + H2O <=> CMP + Diphosphate (R00515, EC 3.6.1.-). Catalysed by nucleoside triphosphate pyrophosphatase: maf (HUN07_19455).
  Uroporphyrinogen I <=> Coproporphyrinogen I. Uroporphyrinogen I <=> Coproporphyrinogen I + 4 CO2 (R04972, EC 4.1.1.37). Catalysed by uroporphyrinogen decarboxylase: hemE.
  Hydroxyproline <=> L-1-Pyrroline-3-hydroxy-5-carboxylate. Hydroxyproline + NAD+ <=> L-1-Pyrroline-3-hydroxy-5-carboxylate + NADH + H+ (R03291, EC 1.5.1.2). Catalysed by pyrroline-5-carboxylate reductase: proC.
  Hydroxyproline <=> L-1-Pyrroline-3-hydroxy-5-carboxylate. Hydroxyproline + NADP+ <=> L-1-Pyrroline-3-hydroxy-5-carboxylate + NADPH + H+ (R03293, EC 1.5.1.2). Catalysed by pyrroline-5-carboxylate reductase: proC.
  alpha-D-Ribose 1-phosphate <=> D-Ribose 5-phosphate (R01057, EC 5.4.2.2). Catalysed by phosphoglucomutase: HUN07_18595.
  UMP <=> UTP. UTP + H2O <=> UMP + Diphosphate (R00662, EC 3.6.1.-). Catalysed by nucleoside triphosphate pyrophosphatase: maf.
  UMP <=> Uracil. UMP + Diphosphate <=> Uracil + 5-Phospho-alpha-D-ribose 1-diphosphate (R00966, EC 2.4.2.9). Catalysed by uracil phosphoribosyltransferase: upp (HUN07_19665); pyrimidine operon attenuation protein / uracil phosphoribosyltransferase: pyrR (HUN07_12250).
  Links Ubiquinol and Ubiquinone. 2 Ubiquinol + Oxygen + 4 H+ <=> 2 Ubiquinone + 2 H2O + 4 H+ (R11325, EC 7.1.1.7). Catalysed by cytochrome bd ubiquinol oxidase subunit II: cydB (HUN07_05230).
  meso-2,6-Diaminoheptanedioate <=> UDP-N-acetylmuramoyl-L-alanyl-gamma-D-glutamyl-meso-2,6-diaminopimelate. ATP + UDP-N-acetylmuramoyl-L-alanyl-D-glutamate + meso-2,6-Diaminoheptanedioate <=> ADP + Orthophosphate + UDP-N-acetylmuramoyl-L-alanyl-gamma-D-glutamyl-meso-2,6-diaminopimelate (R02788, EC 6.3.2.13). Catalysed by UDP-N-acetylmuramoyl-L-alanyl-D-glutamate--2,6-diaminopimelate ligase: HUN07_16150.
  alpha,alpha'-Trehalose 6-phosphate <=> alpha,alpha-Trehalose. alpha,alpha'-Trehalose 6-phosphate + H2O <=> alpha,alpha-Trehalose + Orthophosphate (R02778, EC 3.1.3.12). Catalysed by trehalose 6-phosphate phosphatase: otsB (HUN07_14770).
  Phenylacetyl-CoA <=> Phenylacetic acid. Phenylacetyl-CoA + H2O <=> Phenylacetic acid + CoA (R09840, EC 3.1.2.-). Catalysed by acyl-CoA thioesterase: paaI (HUN07_23550).
  Nicotinate D-ribonucleotide <=> Deamino-NAD+. Deamino-NAD+ + H2O <=> AMP + Nicotinate D-ribonucleotide (R03004, EC 3.6.1.22). Catalysed by NAD+ diphosphatase: nudC (HUN07_18860).
  dGDP <=> dGTP. dGTP + Pyruvate <=> dGDP + Phosphoenolpyruvate (R01858, EC 2.7.1.40). Catalysed by pyruvate kinase: pyk.
  Links Enzyme N6-(lipoyl)lysine + 4-Methyl-2-oxopentanoate and [Dihydrolipoyllysine-residue (2-methylpropanoyl)transferase] S-(3-methylbutanoyl)dihydrolipoyllysine. 4-Methyl-2-oxopentanoate + Enzyme N6-(lipoyl)lysine <=> [Dihydrolipoyllysine-residue (2-methylpropanoyl)transferase] S-(3-methylbutanoyl)dihydrolipoyllysine + CO2 (R01702, EC 1.2.4.4). Catalysed by 2-oxoisovalerate dehydrogenase E1 component subunit alpha: pdhA.
  Formyl-CoA <=> Oxalyl-CoA. Oxalyl-CoA <=> Formyl-CoA + CO2 (R01908, EC 4.1.1.8). Catalysed by oxalyl-CoA decarboxylase: oxc (HUN07_08280).
  D-Gluconic acid <=> D-Glucono-1,5-lactone. D-Glucono-1,5-lactone + H2O <=> D-Gluconic acid (R01519, EC 3.1.1.17). Catalysed by gluconolactonase: HUN07_24365.
  dTTP <=> dTMP. dTTP + H2O <=> dTMP + Diphosphate (R11323, EC 3.6.1.-). Catalysed by nucleoside triphosphate pyrophosphatase: maf.
  7,8-Diaminononanoate <=> 8-Amino-7-(carboxyamino)nonanoate. 7,8-Diaminononanoate + CO2 <=> 8-Amino-7-(carboxyamino)nonanoate (R12933, EC 6.3.3.3). Catalysed by dethiobiotin synthetase: bioD.
  3-Hydroxypimeloyl-CoA <=> 3-Oxopimeloyl-CoA. 3-Hydroxypimeloyl-CoA + NAD+ <=> 3-Oxopimeloyl-CoA + NADH + H+ (R05305, EC 1.1.1.35). Catalysed by 3-hydroxyacyl-CoA dehydrogenase / enoyl-CoA hydratase / 3-hydroxybutyryl-CoA epimerase: HUN07_02520.
  3-Oxopimeloyl-CoA <=> Glutaryl-CoA. 3-Oxopimeloyl-CoA + CoA <=> Glutaryl-CoA + Acetyl-CoA (R05586, EC 2.3.1.16). Catalysed by acetyl-CoA acyltransferase: HUN07_00545, HUN07_11765, HUN07_12140, HUN07_23975.
  Urea-1-carboxylate <=> CO2. Urea-1-carboxylate + H2O <=> 2 CO2 + 2 Ammonia (R00005, EC 3.5.1.54). Catalysed by allophanate hydrolase: atzF (HUN07_09205).
  alpha-Maltose 1-phosphate <=> Amylose. alpha-Maltose 1-phosphate + Amylose(n) <=> Orthophosphate + Amylose(n+2) (R09994, EC 2.4.99.16). Catalysed by starch synthase (maltosyl-transferring): HUN07_10290.
  Sphinganine <=> Dihydroceramide. Dihydroceramide + H2O <=> Fatty acid + Sphinganine (R06518, EC 3.5.1.23). Catalysed by neutral ceramidase: HUN07_04090.
  Phytosphingosine <=> Phytoceramide. Phytoceramide + H2O <=> Fatty acid + Phytosphingosine (R06528, EC 3.5.1.23). Catalysed by neutral ceramidase: HUN07_04090.
  Reduced FMN <=> Dimethylbenzimidazole. Reduced FMN + Oxygen <=> Dimethylbenzimidazole + D-Erythrose 4-phosphate + H2O (R09083, EC 1.13.11.79). Catalysed by 5,6-dimethylbenzimidazole synthase: bluB (HUN07_18550).
  3,4-Dihydroxymandelaldehyde <=> 3,4-Dihydroxyphenylethyleneglycol. 3,4-Dihydroxyphenylethyleneglycol + NAD+ <=> 3,4-Dihydroxymandelaldehyde + NADH + H+ (R04880, EC 1.1.1.1). Catalysed by alcohol dehydrogenase: HUN07_23410.
  sn-Glycerol 3-phosphate <=> Glycerol. ATP + Glycerol <=> ADP + sn-Glycerol 3-phosphate (R00847, EC 2.7.1.30). Catalysed by glycerol kinase: glpK (HUN07_19610).
  Ethanolamine <=> Acetaldehyde. Ethanolamine <=> Acetaldehyde + Ammonia (R00749, EC 4.3.1.7). Catalysed by ethanolamine ammonia-lyase small subunit: eutC (HUN07_20695).
  CDP-diacylglycerol <=> Phosphatidylglycerophosphate. CDP-diacylglycerol + sn-Glycerol 3-phosphate <=> CMP + Phosphatidylglycerophosphate (R01801, EC 2.7.8.5). Catalysed by CDP-diacylglycerol---glycerol-3-phosphate 3-phosphatidyltransferase: pgsA (HUN07_11210).
  D-Glucose 6-phosphate <=> D-Glucose. ATP + D-Glucose <=> ADP + D-Glucose 6-phosphate (R00299, EC 2.7.1.2). Catalysed by glucokinase: HUN07_23435.
  D-Glucose 6-phosphate <=> D-Fructose 6-phosphate (R00771, EC 5.3.1.9). Catalysed by glucose-6-phosphate isomerase: pgi.
  Cys-Gly <=> Glycine + L-Cysteine. Cys-Gly + H2O <=> L-Cysteine + Glycine (R00899, EC 3.4.11.2). Catalysed by aminopeptidase N: pepN (HUN07_17520), pepN (HUN07_25430).
  R-S-Cysteinylglycine <=> S-Substituted L-cysteine. R-S-Cysteinylglycine + H2O <=> S-Substituted L-cysteine + Glycine (R04951, EC 3.4.11.2). Catalysed by aminopeptidase N: pepN.
  Peptide <=> L-Proline. Peptide + H2O <=> L-Proline + Peptide (R00135, EC 3.4.11.5). Catalysed by proline iminopeptidase: pip (HUN07_16620), pip (HUN07_22145).
  L-Asparagine <=> L-Aspartate. ATP + L-Aspartate + L-Glutamine + H2O <=> AMP + Diphosphate + L-Asparagine + L-Glutamate (R00578, EC 6.3.5.4). Catalysed by asparagine synthase (glutamine-hydrolysing): asnB (HUN07_16405).
  ITP <=> IDP. ATP + IDP <=> ADP + ITP (R00722, EC 2.7.4.6). Catalysed by nucleoside-diphosphate kinase: ndk.
  Ethanol <=> Acetaldehyde. Ethanol + NAD+ <=> Acetaldehyde + NADH + H+ (R00754, EC 1.1.1.1). Catalysed by alcohol dehydrogenase: HUN07_23410.
  Butanal <=> Butanoyl-CoA. Butanal + CoA + NAD+ <=> Butanoyl-CoA + NADH + H+ (R01172, EC 1.2.1.10). Catalysed by acetaldehyde dehydrogenase: HUN07_03985.
  Cob(I)alamin <=> Cobamide coenzyme. ATP + Cob(I)alamin <=> Triphosphate + Cobamide coenzyme (R01492, EC 2.5.1.17). Catalysed by cob(I)alamin adenosyltransferase: cobO.
  (R)-S-Lactoylglutathione <=> (R)-Lactate. (R)-S-Lactoylglutathione + H2O <=> Glutathione + (R)-Lactate (R01736, EC 3.1.2.6). Catalysed by hydroxyacylglutathione hydrolase: HUN07_12035.
  O-Acetyl-L-homoserine <=> L-Homoserine. Acetyl-CoA + L-Homoserine <=> CoA + O-Acetyl-L-homoserine (R01776, EC 2.3.1.31). Catalysed by homoserine O-succinyltransferase/O-acetyltransferase: metA.
  Nicotinamide D-ribonucleotide <=> NAD+. NAD+ + H2O <=> AMP + Nicotinamide D-ribonucleotide (R00103, EC 3.6.1.22). Catalysed by NAD+ diphosphatase: nudC.
  beta-D-Fructose 6-phosphate <=> alpha-D-Glucose 6-phosphate. alpha-D-Glucose 6-phosphate <=> beta-D-Fructose 6-phosphate (R02740, EC 5.3.1.9). Catalysed by glucose-6-phosphate isomerase: pgi.
  UDP-N-acetylmuramoyl-L-alanine <=> UDP-N-acetylmuramoyl-L-alanyl-D-glutamate. ATP + UDP-N-acetylmuramoyl-L-alanine + D-Glutamate <=> ADP + Orthophosphate + UDP-N-acetylmuramoyl-L-alanyl-D-glutamate (R02783, EC 6.3.2.9). Catalysed by UDP-N-acetylmuramoylalanine--D-glutamate ligase: HUN07_16135.
  2-Carboxy-2,5-dihydro-5-oxofuran-2-acetate <=> 3-Carboxy-cis,cis-muconate (R03307, EC 5.5.1.2). Catalysed by 3-carboxy-cis,cis-muconate cycloisomerase: pcaB (HUN07_19295).
  3-Carboxy-cis,cis-muconate <=> 3,4-Dihydroxybenzoate. 3,4-Dihydroxybenzoate + Oxygen <=> 3-Carboxy-cis,cis-muconate (R01631, EC 1.13.11.3). Catalysed by protocatechuate 3,4-dioxygenase, alpha subunit: pcaG (HUN07_01820), pcaG (HUN07_19290); protocatechuate 3,4-dioxygenase, beta subunit: pcaH (HUN07_01815), pcaH (HUN07_19285).
  2-Carboxy-2,5-dihydro-5-oxofuran-2-acetate <=> 2-Oxo-2,3-dihydrofuran-5-acetate. 2-Carboxy-2,5-dihydro-5-oxofuran-2-acetate <=> 2-Oxo-2,3-dihydrofuran-5-acetate + CO2 (R03470, EC 4.1.1.44). Catalysed by 3-oxoadipate enol-lactonase / 4-carboxymuconolactone decarboxylase: pcaD.
  Carbamate <=> Carbamoyl phosphate. ATP + Carbamate <=> ADP + Carbamoyl phosphate (R01395, EC 6.3.5.5). Catalysed by carbamoyl-phosphate synthase large subunit: carB; carbamoyl-phosphate synthase small subunit: carA.
  L-Selenocysteine <=> L-Alanine + Hydrogen selenide. L-Selenocysteine + Reduced acceptor <=> Hydrogen selenide + L-Alanine + Acceptor (R03599, EC 4.4.1.16). Catalysed by cysteine desulfurase / selenocysteine lyase: HUN07_12630.
  Glutaminyl-tRNA <=> L-Glutamyl-tRNA(Gln). Glutaminyl-tRNA + L-Glutamate + Orthophosphate + ADP <=> L-Glutamyl-tRNA(Gln) + L-Glutamine + ATP + H2O (R03905, EC 6.3.5.7). Catalysed by aspartyl-tRNA(Asn)/glutamyl-tRNA(Gln) amidotransferase subunit B: gatB (HUN07_18255); aspartyl-tRNA(Asn)/glutamyl-tRNA(Gln) amidotransferase subunit C: gatC (HUN07_18300).
  3-Hydroxyisovaleryl-CoA <=> 3-Methylcrotonyl-CoA. 3-Hydroxyisovaleryl-CoA <=> 3-Methylcrotonyl-CoA + H2O (R04137, EC 4.2.1.17). Catalysed by enoyl-CoA hydratase: HUN07_18405; 3-hydroxyacyl-CoA dehydrogenase / enoyl-CoA hydratase / 3-hydroxybutyryl-CoA epimerase: HUN07_02520.
  (2S,3S)-3-Hydroxy-2-methylbutanoyl-CoA <=> 2-Methylacetoacetyl-CoA. (2S,3S)-3-Hydroxy-2-methylbutanoyl-CoA + NAD+ <=> 2-Methylacetoacetyl-CoA + NADH + H+ (R04203, EC 1.1.1.35). Catalysed by 3-hydroxyacyl-CoA dehydrogenase / enoyl-CoA hydratase / 3-hydroxybutyryl-CoA epimerase: HUN07_02520.
  (2S,3S)-3-Hydroxy-2-methylbutanoyl-CoA <=> 2-Methylbut-2-enoyl-CoA. (2S,3S)-3-Hydroxy-2-methylbutanoyl-CoA <=> 2-Methylbut-2-enoyl-CoA + H2O (R04204, EC 4.2.1.17). Catalysed by enoyl-CoA hydratase: HUN07_18405; 3-hydroxyacyl-CoA dehydrogenase / enoyl-CoA hydratase / 3-hydroxybutyryl-CoA epimerase: HUN07_02520.
  cis-3-(Carboxy-ethyl)-3,5-cyclo-hexadiene-1,2-diol <=> 3-(2,3-Dihydroxyphenyl)propanoate. cis-3-(Carboxy-ethyl)-3,5-cyclo-hexadiene-1,2-diol + NAD+ <=> 3-(2,3-Dihydroxyphenyl)propanoate + NADH + H+ (R06784, EC 1.3.1.87). Catalysed by 2,3-dihydroxy-2,3-dihydrophenylpropionate dehydrogenase: hcaB.
  Selenohomocysteine <=> L-Selenomethionine. Selenohomocysteine + 5-Methyltetrahydropteroyltri-L-glutamate <=> L-Selenomethionine + Tetrahydropteroyltri-L-glutamate (R09365, EC 2.1.1.13, 2.1.1.14). Catalysed by 5-methyltetrahydrofolate--homocysteine methyltransferase: metH; 5-methyltetrahydropteroyltriglutamate--homocysteine methyltransferase: metE.
  trans-3-Chloroallyl aldehyde <=> trans-3-Chloro-2-propene-1-ol. trans-3-Chloro-2-propene-1-ol + NAD+ <=> trans-3-Chloroallyl aldehyde + NADH + H+ (R05233, EC 1.1.1.1). Catalysed by alcohol dehydrogenase: HUN07_23410.
  cis-3-Chloroallyl aldehyde <=> cis-3-Chloro-2-propene-1-ol. cis-3-Chloro-2-propene-1-ol + NAD+ <=> cis-3-Chloroallyl aldehyde + NADH + H+ (R05234, EC 1.1.1.1). Catalysed by alcohol dehydrogenase: HUN07_23410.
  cis-2-Chloro-4-carboxymethylenebut-2-en-1,4-olide <=> 2-Chloromaleylacetate. cis-2-Chloro-4-carboxymethylenebut-2-en-1,4-olide + H2O <=> 2-Chloromaleylacetate (R05511, EC 3.1.1.45). Catalysed by carboxymethylenebutenolidase: HUN07_04745.
  Cobalt-precorrin 3 <=> Cobalt-precorrin 4. Cobalt-precorrin 3 + S-Adenosyl-L-methionine <=> Cobalt-precorrin 4 + S-Adenosyl-L-homocysteine (R05809, EC 2.1.1.131). Catalysed by precorrin-2 C20-methyltransferase / precorrin-3B C17-methyltransferase: cobJ.
  4-Fluoromuconolactone <=> 2-Maleylacetate. 4-Fluoromuconolactone + H2O <=> 2-Maleylacetate + Hydrofluoric acid (R08121, EC 3.1.1.45). Catalysed by carboxymethylenebutenolidase: HUN07_04745.
  (S)-2-Aminobutanoate <=> gamma-L-Glutamyl-L-2-aminobutyrate. ATP + L-Glutamate + (S)-2-Aminobutanoate <=> ADP + Orthophosphate + gamma-L-Glutamyl-L-2-aminobutyrate (R10993, EC 6.3.2.2). Catalysed by glutamate---cysteine ligase: egtA.

[Other genes on the map]
  HUN07_00105: nuclear transport factor 2 family protein [K01822; EC 5.3.3.1]
  atpB (HUN07_10160): F-type H+-transporting ATPase subunit a [K02108]
  atpD (HUN07_10190): F-type H+/Na+-transporting ATPase subunit beta [K02112; EC 7.1.2.2, 7.2.2.1]
  ctaD (HUN07_02260): cytochrome c oxidase subunit I [K02274; EC 7.1.1.9]
  ctaD (HUN07_18430): cytochrome c oxidase subunit I [K02274; EC 7.1.1.9]
  ctaD (HUN07_22275): cytochrome c oxidase subunit I [K02274; EC 7.1.1.9]
  HUN07_19125: acyl-CoA desaturase [K22769; EC 1.14.19.-]
  HUN07_19130: acyl-CoA desaturase [K22769; EC 1.14.19.-]

[Modules complete in this genome]
  Valine/isoleucine biosynthesis, pyruvate => valine / 2-oxobutanoate => isoleucine (M00019)
  Cysteine biosynthesis, serine => cysteine (M00021)
  Shikimate pathway, phosphoenolpyruvate + erythrose-4P => chorismate (M00022)
  Histidine biosynthesis, PRPP => histidine (M00026)
  De novo purine biosynthesis, PRPP + glutamine => IMP (M00048)
  Adenine ribonucleotide biosynthesis, IMP => ADP,ATP (M00049)
  Ectoine biosynthesis, aspartate => ectoine (M00033)
  beta-Oxidation, acyl-CoA synthesis (M00086)
  Succinate dehydrogenase, prokaryotes (M00149)
  Citrate cycle, first carbon oxidation, oxaloacetate => 2-oxoglutarate (M00010)
  Citrate cycle, second carbon oxidation, 2-oxoglutarate => oxaloacetate (M00011)
  Glyoxylate cycle (M00012)
  Glycolysis, core module involving three-carbon compounds (M00002)
  Gluconeogenesis, oxaloacetate => fructose-6P (M00003)
  Glycolysis (Embden-Meyerhof pathway), glucose => pyruvate (M00001)
  Pentose phosphate pathway, non-oxidative phase, fructose-6P => ribose-5P (M00007)
  Lysine biosynthesis, succinyl-DAP pathway, aspartate => lysine (M00016)
  Coenzyme A biosynthesis, pantothenate => CoA (M00120)
  Cobalamin biosynthesis, cobyrinate a,c-diamide => cobalamin (M00122)
  Biotin biosynthesis, pimeloyl-ACP/CoA => biotin (M00123)
  Assimilatory sulfate reduction, sulfate => H2S (M00176)
  Cytochrome c oxidase, prokaryotes (M00155)
  UDP-Glc biosynthesis, Glc => UDP-Glc (M00549)
  UDP-Gal biosynthesis, Gal => UDP-Gal (M00554)
  Isoleucine biosynthesis, threonine => 2-oxobutanoate => isoleucine (M00570)
  F-type ATPase, prokaryotes and chloroplasts (M00157)
  Phosphate acetyltransferase-acetate kinase pathway, acetyl-CoA => acetate (M00579)
  Leucine biosynthesis, 2-oxoisovalerate => 2-oxoisocaproate (M00432)
  Pyruvate oxidation, pyruvate => acetyl-CoA (M00307)
  beta-Oxidation (M00087)
  dTDP-L-Rha biosynthesis, Glc-1P => dTDP-L-Rha (M00793)
  Glycogen biosynthesis, glucose-1P => glycogen/starch (M00854)
  Lipoic acid biosynthesis, plants and bacteria, octanoyl-ACP => dihydrolipoyl-E2/H (M00881)
  Pyrimidine deoxyribonucleotide biosynthesis, UDP => dTTP (M00938)
  UDP-GlcNAc biosynthesis, prokaryotes, Fru-6P => UDP-GlcNAc (M00909)
  Pyridoxal phosphate biosynthesis, R5P + glyceraldehyde-3P + glutamine => pyridoxal-P (M00916)
  UDP-MurNAc biosynthesis, Fru-6P => UDP-MurNAc (M00995)
  Mycolic acid biosynthesis, meromycolic acid + alpha-carboxyacyl-CoA + trehalose => TMM => TDM/mAGP/GMM (M00887)
  UDP-Galf biosynthesis, UDP-Glc => UDP-Galf (M01004)
  Meromycolic acid biosynthesis, initiation and elongation FAS II (KasA) (M00885)
  GDP-Man biosynthesis, Fru-6P => GDP-Man (M01000)
